One subsystem of Model Exported from COBRA Toolbox (hongzhonglu/yeast_GEM_multi_omics_analysis), a genome-scale metabolic model of Saccharomyces cerevisiae S288C: 13 reactions and 14 genes.

- glyoxylate + L-alanine => L-glycine + pyruvate in the cytoplasm. alanine glyoxylate aminotransferase, encoded by AGX1.
- 2-oxoglutarate + L-alanine <=> L-glutamate + pyruvate in the cytoplasm. L-Alanine:2-oxoglutarate aminotransferase, encoded by ALT2. added after new annotation (PR #142)
- 2-oxoglutarate + L-aspartate <=> L-glutamate + oxaloacetate in the cytoplasm. aspartate transaminase, encoded by AAT2.
- ammonium + ATP + L-glutamate => ADP + H+ + L-glutamine + phosphate in the cytoplasm. glutamine synthetase, encoded by GLN1.
- ATP + H2O + L-aspartate + L-glutamine => AMP + diphosphate + H+ + L-asparagine + L-glutamate in the cytoplasm. asparagine synthase (glutamine-hydrolysing), encoded by ASN2 or ASN1.
- 2-oxoglutarate + H+ + L-glutamine + NADH => 2 L-glutamate + NAD in the cytoplasm. glutamate synthase (NADH2), encoded by GLT1.
- Threo-3-hydroxy-L-aspartate <=> ammonium + oxaloacetate in the cytoplasm. threo-3-hydroxy-L-aspartate ammonia-lyase, encoded by SRY1. added after new annotation (PR #142)
- 2-oxoglutarate + L-aspartate <=> L-glutamate + oxaloacetate in the cytoplasm. aspartate transaminase, encoded by AAT2.
- 2-oxoglutarate + L-alanine <=> L-glutamate + pyruvate in the cytoplasm. L-alanine transaminase, encoded by ALT1.
- H2O + 2-Oxoglutaramate <=> 2-oxoglutarate + ammonium in the cytoplasm. Monoamide of a dicarboxylic acid amidohydrolase, encoded by NIT3. added after new annotation (PR #142)
- 2-oxoglutarate + gamma-aminobutyrate => L-glutamate + succinic semialdehyde in the cytoplasm. 4-aminobutyrate transaminase, encoded by UGA1.
- H2O + NADP(+) + succinic semialdehyde => 2 H+ + NADPH + succinate in the cytoplasm. succinate-semialdehyde dehydrogenase (NADP), encoded by UGA2.
- 2-oxoglutarate + ammonium + H+ + NADPH => H2O + L-glutamate + NADP(+) in the cytoplasm. glutamate dehydrogenase (NADP), encoded by GDH3 or GDH1.

Subsystem: Alanine, aspartate and glutamate metabolism